Transport, Outer Membrane Porin in an organism or community that the file does not name
Subsystem of MGYG000320354.gff (ParkinsonLab/ChickenGIT_modeling), a genome-scale metabolic model of an organism or community that the file does not name. It holds 3 reactions.
The model file names no subsystems; reactions are grouped by the subsystem or pathway that their identifiers have in BiGG, VMH, KEGG or MetaCyc, so a group may be only a fragment of its pathway.

1. (R)-Propane-1,2-diol transport via diffusion (extracellular to periplasm) (rxn07919_c0)
   (R)-1,2-Propanediol [cytosol] ⇌ (R)-1,2-Propanediol [extracellular space]

2. Dimethyl sulfoxide transport via diffusion (extracellular to periplasm) (rxn08358_c0)
   DMSO [cytosol] ⇌ DMSO [extracellular space]

3. Indole transport via diffusion (extracellular to periplasm) (rxn08751_c0)
   indol [cytosol] ⇌ indol [extracellular space]